Methane metabolism in Pseudopedobacter saltans DSM 12145
Subsystem of KBase model GCF_000190735.1, a genome-scale metabolic model of Pseudopedobacter saltans DSM 12145. It holds 5 reactions and 6 genes.
The model file names no subsystems; reactions are grouped by the subsystem or pathway that their identifiers have in BiGG, VMH, KEGG or MetaCyc, so a group may be only a fragment of its pathway.

1. (2R)-O-phospho-3-sulfolactate sulfo-lyase (rxn07307_c0), EC 4.4.1.19
   Phosphoenolpyruvate + Sulfite → (2R)-Phosphosulfolactate  (cytosol)
   Genes: PEDSA_RS15260

2. D-arabino-hex-3-ulose-6-phosphate isomerase (rxn03644_c0), EC 5.3.1.27
   D-arabino-6-Phospho-hex-3-ulose ⇌ D-fructose-6-phosphate  (cytosol)
   Genes: PEDSA_RS10795

3. ATP:D-fructose-6-phosphate 1-phosphotransferase (rxn00545_c0), EC 2.7.1.11
   ATP + D-fructose-6-phosphate ⇌ ADP + H+ + D-fructose-1,6-bisphosphate  (cytosol)
   Genes: PEDSA_RS15090 and PEDSA_RS09160

4. D-Fructose-1,6-bisphosphate 1-phosphohydrolase (rxn00549_c0), EC 3.1.3.11
   H2O + D-fructose-1,6-bisphosphate → Phosphate + D-fructose-6-phosphate  (cytosol)
   Genes: PEDSA_RS01970

5. D-fructose-1,6-bisphosphate D-glyceraldehyde-3-phosphate-lyase (glycerone-phosphate-forming) (rxn00786_c0), EC 4.1.2.13
   D-fructose-1,6-bisphosphate ⇌ Glycerone-phosphate + Glyceraldehyde3-phosphate  (cytosol)
   Genes: PEDSA_RS10240